Glyoxylate and dicarboxylate metabolism in Leclercia adecarboxylata KY2
Subsystem of AGORA2 Leclercia adecarboxylata KY2, a genome-scale metabolic model of Leclercia adecarboxylata KY2, version 2.01. It holds 12 reactions and 18 genes.
Reactions are grouped by the subsystem they have in other AGORA2 strains.

1. (R)-3-Hydroxybutanoyl-CoA:NADP+ oxidoreductase
   (R)-3-hydroxybutanoyl-CoA(4-) + Nicotinamide adenine dinucleotide phosphate <-> Acetoacetyl-CoA + proton + Nicotinamide adenine dinucleotide phosphate - reduced  (cytoplasm)
   Genes: RP28_RS01330
   MetaNetX MNXR11014

2. Formate Dehydrogenase, EC 1.2.1.2
   Formate + Nicotinamide adenine dinucleotide -> Carbon dioxide + Nicotinamide adenine dinucleotide - reduced  (cytoplasm)
   Genes: RP28_RS01990 or RP28_RS01980 or RP28_RS01975 or RP28_RS01985 or RP28_RS12560 or RP28_RS20275 or RP28_RS20270 or RP28_RS20285 or RP28_RS20280 or RP28_RS20265
   Rhea 15988; KEGG R00519; MetaNetX MNXR99475

3. Glycolaldehyde dehydrogenase, EC 1.2.1.21
   glycolaldehyde + Water + Nicotinamide adenine dinucleotide <-> glycolate + 2 proton + Nicotinamide adenine dinucleotide - reduced  (cytoplasm)
   Genes: RP28_RS00935
   MetaNetX MNXR2565

4. Glyoxylate synthase, reversible, EC 2.3.3.9
   Coenzyme A + proton + L-malate <-> Acetyl-CoA + glyoxylate + Water  (cytoplasm)
   Genes: RP28_RS18780
   MetaNetX MNXR3388

5. Glyoxylate Oxidase
   glyoxylate + Water + Nicotinamide adenine dinucleotide -> 2 proton + Nicotinamide adenine dinucleotide - reduced + oxalate(2-)  (cytoplasm)
   Genes: RP28_RS11545 or RP28_RS15760
   MetaNetX MNXR100304

6. lacaldehyde reductase (S-propane-1,2-diol forming), EC 1.1.1.77
   proton + (S)-lactaldehyde + Nicotinamide adenine dinucleotide - reduced <-> (S)-propane-1,2-diol + Nicotinamide adenine dinucleotide  (cytoplasm)
   Rhea 15936; KEGG R02258; MetaNetX MNXR95714

7. Phosphoglycolate Phosphatase, EC 3.1.3.18
   2-phosphonatoglycolate(3-) + Water -> glycolate + hydrogenphosphate  (cytoplasm)
   Genes: RP28_RS16785
   MetaNetX MNXR4193

8. (R,R)-tartrate carboxy-lyase (D-glycerate-forming), EC 4.1.1.73
   proton + L-tartrate <-> Carbon dioxide + D-glycerate  (cytoplasm)
   Genes: RP28_RS01830 and RP28_RS01830
   MetaNetX MNXR93735

9. tartronate semialdehyde reductase, NADP, EC 1.1.1.60
   2-Hydroxy-3-oxopropanoate + proton + Nicotinamide adenine dinucleotide phosphate - reduced <-> D-glycerate + Nicotinamide adenine dinucleotide phosphate  (cytoplasm)
   Genes: RP28_RS17685
   MetaNetX MNXR6034

10. tartrate dehydrogenase, EC 1.1.1.93
   Nicotinamide adenine dinucleotide + L-tartrate <-> proton + Nicotinamide adenine dinucleotide - reduced + Oxaloglycolate  (cytoplasm)
   Genes: RP28_RS01830 and RP28_RS01830
   MetaNetX MNXR93883

11. meso-Tartaric acid:NAD+ oxidoreductase, EC 1.1.1.93
   Nicotinamide adenine dinucleotide + meso-Tartrate <-> proton + Nicotinamide adenine dinucleotide - reduced + Oxaloglycolate  (cytoplasm)
   Genes: RP28_RS01830 and RP28_RS01830
   MetaNetX MNXR7120

12. tartronate semialdehyde reductase irreversible
   2-Hydroxy-3-oxopropanoate + proton + Nicotinamide adenine dinucleotide - reduced -> D-glycerate + Nicotinamide adenine dinucleotide  (cytoplasm)
   Genes: RP28_RS17685

Genes: RP28_RS01330, RP28_RS01990, RP28_RS01980, RP28_RS01975, RP28_RS01985, RP28_RS12560, RP28_RS20275, RP28_RS20270, RP28_RS20285, RP28_RS20280, RP28_RS20265, RP28_RS00935, RP28_RS11545, RP28_RS15760, RP28_RS18780, RP28_RS16785, RP28_RS01830, RP28_RS17685